AGORA 1.03 Clostridium innocuum 2959: Urea cycle
Organism: Clostridium innocuum 2959
7 reactions and 7 genes.

1. N-acetylglutamate synthase (ACGS), EC 2.3.1.1
   Acetyl-CoA + L-glutamate(1-) -> N-acetyl-L-glutamate(2-) + Coenzyme A + proton  (cytosol)
   Genes: 999413.4.peg.4882

2. N-acetyl-g-glutamyl-phosphate reductase (AGPR), EC 1.2.1.38
   2-acetamido-5-oxopentanoate + Nicotinamide adenine dinucleotide phosphate + hydrogenphosphate <-> N-acetyl-L-gamma-glutamyl phosphate(3-) + proton + Nicotinamide adenine dinucleotide phosphate - reduced  (cytosol)
   Genes: 999413.4.peg.4883

3. Arginase (ARGN), EC 3.5.3.1
   L-argininium(1+) + Water -> Ornithine + Urea  (cytosol)
   Genes: g.32468.CDS.1506

4. L Citrulline N5 carbamoyldihydrolase (CITRH)
   L-citrulline + Water + 2 proton <-> carbon dioxide + Ammonium + Ornithine  (cytosol)
   Genes: g.32468.CDS.4696

5. ornithine carbamoyltransferase (OCBT), EC 2.1.3.3
   Carbamoyl phosphate + Ornithine <-> L-citrulline + proton + hydrogenphosphate  (cytosol)
   Genes: g.32468.CDS.4267 or g.32468.CDS.2922

6. Ornithine Decarboxylase (ORNDC), EC 4.1.1.17
   proton + Ornithine -> carbon dioxide + Putrescine  (cytosol)
   Genes: g.32468.CDS.1939

7. L-Glutamate 5-Semialdehyde Dehydratase (Spontaneous) (G5SADs)
   L-Glutamate 5-semialdehyde -> 1-Pyrroline-5-carboxylate + Water + proton  (cytosol)
   Genes: unknown gene